One subsystem of AGORA2 Streptococcus agalactiae CCUG 37430, a genome-scale metabolic model of Streptococcus agalactiae CCUG 37430, version 2.01: 12 reactions and 4 genes.

1. ATP phosphoribosyltransferase, EC 2.4.2.17
   ATP + 5-Phospho-alpha-D-ribose 1-diphosphate -> Diphosphate + 1-(5-Phosphoribosyl)-ATP  (cytosol)

2. phosphoribosyl-ATP pyrophosphatase, EC 3.6.1.31
   H2O + 1-(5-Phosphoribosyl)-ATP -> H+ + Diphosphate + 1-(5-Phosphoribosyl)-AMP  (cytosol)

3. phosphoribosyl-AMP cyclohydrolase, EC 3.5.4.19
   H2O + 1-(5-Phosphoribosyl)-AMP -> 1-(5-Phosphoribosyl)-5-[(5-phosphoribosylamino)methylideneamino]imidazole-4-carboxamide  (cytosol)

4. 1-(5-phosphoribosyl)-5-[(5-phosphoribosylamino)methylideneamino)imidazole-4-carboxamide isomerase, EC 5.3.1.16
   1-(5-Phosphoribosyl)-5-[(5-phosphoribosylamino)methylideneamino]imidazole-4-carboxamide <-> 5-[(5-phospho-1-deoxyribulos-1-ylamino)methylideneamino]-1-(5-phosphoribosyl)imidazole-4-carboxamide  (cytosol)

5. Imidazole-glycerol-3-phosphate synthase, EC 2.4.2.-
   L-glutamine + 5-[(5-phospho-1-deoxyribulos-1-ylamino)methylideneamino]-1-(5-phosphoribosyl)imidazole-4-carboxamide -> 5-Amino-1-(5-Phospho-D-ribosyl)imidazole-4-carboxamide + D-erythro-1-(Imidazol-4-yl)glycerol 3-phosphate + L-glutamate + H+  (cytosol)

6. imidazoleglycerol-phosphate dehydratase, EC 4.2.1.19
   D-erythro-1-(Imidazol-4-yl)glycerol 3-phosphate -> H2O + 3-(Imidazol-4-yl)-2-oxopropyl phosphate  (cytosol)

7. Histidinol-phosphate aminotransferase (EC 2.6.1.9)
   2-Oxoglutarate + L-Histidinol phosphate <-> L-glutamate + 3-(Imidazol-4-yl)-2-oxopropyl phosphate  (cytosol)

8. formimidoylglutamase, EC 3.5.3.8
   N-Formimidoyl-L-glutamate + H2O + H+ -> Formamide + L-glutamate  (cytosol)
   Genes: SAG0058_RS118640

9. histidinol-phosphatase, EC 3.1.3.15
   H2O + L-Histidinol phosphate -> L-Histidinol + phosphate  (cytosol)

10. histidinol dehydrogenase, EC 1.1.1.23
   H2O + L-Histidinol + 2 NAD+ -> 3 H+ + L-histidine + 2 NADH  (cytosol)

11. Histidine Decarboxylase, EC 4.1.1.22, 4.1.1.28
   H+ + L-histidine -> CO2 + Histamine  (cytosol)
   Genes: SAG0058_RS112975 or WP_000019267.1

12. N-Formyl-L-aspartate amidohydrolase
   H2O + N-Formyl-L-aspartate <-> L-aspartate + Formate  (cytosol)
   Genes: SAG0058_RS117810

Subsystem: Histidine metabolism